Fructose and mannose metabolism in Escherichia coli KTE154
Subsystem of AGORA2 Escherichia coli KTE154, a genome-scale metabolic model of Escherichia coli KTE154, version 2.01. It holds 29 reactions and 55 genes.

1. 2-O-alpha-mannosyl-6-phosphate-D-glycerate hydrolase
   H2O + 2(alpha-D-Mannosyl-6-phosphate)-D-glycerate ⇌ D-glycerate + D-Mannose 6-phosphate  (cytosol)
   Genes: WP_000648976.1

2. Mannose-6-Phosphate Isomerase, EC 5.3.1.8
   D-Mannose 6-phosphate ⇌ D-Fructose 6-phosphate  (cytosol)
   Genes: A317_RS21865 or A317_RS00250 or WP_001619487.1 or A317_RS00340

3. ADP:D-fructose-6-phosphate 1-phosphotransferase
   ADP + D-Fructose 6-phosphate ⇌ AMP + D-Fructose 1,6-bisphosphate + H+  (cytosol)
   Genes: WP_001300603.1 or WP_000160872.1 or A317_RS09400

4. mannitol-1-phosphate 5-dehydrogenase, EC 1.1.1.17
   D-Mannitol 1-phosphate + NAD+ ⇌ D-Fructose 6-phosphate + H+ + NADH  (cytosol)
   Genes: (WP_071528521.1 or WP_071594496.1 or WP_071524900.1 or WP_071600962.1 or WP_071592389.1 or A317_RS08545 or WP_071524622.1 or WP_000645420.1) or (WP_071600962.1 or WP_071528521.1 or WP_071594496.1 or WP_071524900.1 or WP_000645420.1 or WP_071592389.1 or WP_071524622.1 or A317_RS08545)

5. sorbitol-6-phosphate dehydrogenase, EC 1.1.1.140
   NAD+ + D-Sorbitol 6-phosphate ⇌ D-Fructose 6-phosphate + H+ + NADH  (cytosol)
   Genes: A317_RS03630 or A317_RS03630

6. Phosphomannomutase, EC 5.4.2.8
   D-Mannose 1-phosphate ⇌ D-Mannose 6-phosphate  (cytosol)
   Genes: A317_RS00245 or A317_RS00335

7. D-Fructose 2-phosphate phosphatase
   beta-D-Fructose 2-phosphate + H2O ⇌ D-Fructose + H+ + phosphate  (cytosol)
   Genes: WP_001336489.1

8. Hexokinase (D-Fructose:ATP), EC 2.7.1.1, 2.7.1.4
   ATP + D-Fructose → ADP + D-Fructose 6-phosphate + H+  (cytosol)

9. Ketohexokinase, EC 2.7.1.3
   ATP + D-Fructose → ADP + D-Fructose 1-phosphate + H+  (cytosol)
   Genes: A317_RS10530

10. D-Fructose 1-Phosphate D-Glyceraldehyde-3-Phosphate-Lyase, EC 4.1.2.13
   D-Fructose 1-phosphate ⇌ Dihydroxyacetone phosphate + D-Glyceraldehyde  (cytosol)
   Genes: A317_RS04855 or WP_000440781.1

11. L-fuculose 1-phosphate aldolase, EC 4.1.2.17
   L-Fuculose 1-phosphate ⇌ Dihydroxyacetone phosphate + (S)-lactaldehyde  (cytosol)
   Genes: (A317_RS12515 or A317_RS04140) or A317_RS05930

12. Rhamnulose-1-phosphate aldolase, EC 4.1.2.19
   L-Rhamnulose 1-phosphate ⇌ Dihydroxyacetone phosphate + (S)-lactaldehyde  (cytosol)
   Genes: A317_RS10170 or WP_001618991.1

13. Triokinase, EC 2.7.1.28
   ATP + D-Glyceraldehyde → ADP + Glyceraldehyde 3-phosphate + H+  (cytosol)
   Genes: A317_RS16055 or WP_001333621.1

14. xylose isomerase, EC 5.3.1.5
   D-glucose ⇌ D-Fructose  (cytosol)
   Genes: (WP_001149591.1 or A317_RS08350) or (A317_RS10765 or WP_000789986.1)

15. ATP:erythritol 4-phosphotransferase
   ATP + Erythritol ⇌ ADP + D-Erythritol 4-phosphate  (cytosol)
   Genes: A317_RS10295 or WP_000136788.1

16. Fructose-2, 6-Bisphosphate 2-Phosphatase, EC 3.1.3.46
   beta-D-fructofuranose 2,6-bisphosphate(4-) + H2O → D-Fructose 6-phosphate + phosphate  (cytosol)
   Genes: A317_RS15895

17. L-fucose isomerase, EC 5.3.1.25
   L-fucose ⇌ L-fuculose  (cytosol)
   Genes: WP_000724176.1 or A317_RS04150

18. L-fuculokinase, EC 2.7.1.51
   ATP + L-fuculose → ADP + L-Fuculose 1-phosphate + H+  (cytosol)
   Genes: A317_RS04155 or WP_000808378.1

19. Fucokinase, EC 2.7.1.52
   ATP + L-fucose → ADP + L-Fucose 1-phosphate + H+  (cytosol)
   Genes: WP_000091263.1 or A317_RS00930

20. Hexokinase (D-Mannose:ATP), EC 2.7.1.1, 2.7.1.7
   ATP + D-Mannose → ADP + H+ + D-Mannose 6-phosphate  (cytosol)

21. mannose-1-phosphate guanylyltransferase, EC 2.7.7.13
   GTP + H+ + D-Mannose 1-phosphate → GDP-alpha-D-mannose(2-) + Diphosphate  (cytosol)
   Genes: WP_001474418.1 or WP_001474418.1

22. GDP-D-Mannose Dehydratase, EC 4.2.1.47
   GDP-alpha-D-mannose(2-) → GDP-4-dehydro-6-deoxy-alpha-D-mannose(2-) + H2O  (cytosol)
   Genes: WP_000048190.1 or A317_RS00360

23. GDP-L-Fucose Synthase, EC 1.1.1.271
   GDP-4-dehydro-6-deoxy-alpha-D-mannose(2-) + H+ + NADPH → GDP-L-fucose(2-) + NADP+  (cytosol)
   Genes: A317_RS00355

24. Mannose-1-Phosphate Guanylyltransferase (GDP), EC 2.7.7.22
   GDP + H+ + D-Mannose 1-phosphate → GDP-alpha-D-mannose(2-) + phosphate  (cytosol)
   Genes: (A317_RS00250 or A317_RS00340) or (A317_RS00250 or A317_RS00340)

25. Alpha-galactosidase (EC 3.2.1.22)
   H2O + mannotriose (beta-1,4) ⇌ D-Galactose + Melibiose  (cytosol)
   Genes: A317_RS11445

26. mannitol 1 phosphatase
   H2O + D-Mannitol 1-phosphate → D-Mannitol + phosphate  (cytosol)
   Genes: A317_RS18340

27. L-rhamnose isomerase, EC 5.3.1.14
   L-Rhamnose ⇌ L-Rhamnulose  (cytosol)
   Genes: (A317_RS10175 or WP_001311268.1) or (A317_RS10175 or WP_001311268.1)

28. rhamnulokinase, EC 2.7.1.5
   ATP + L-Rhamnulose → ADP + H+ + L-Rhamnulose 1-phosphate  (cytosol)
   Genes: A317_RS10180 or WP_000144073.1

29. salicylaldehyde:NAD+ oxidoreductase
   H2O + NAD+ + Salicylaldehyde ⇌ 2 H+ + NADH + Salicylic acid, o-Hydroxybenzoic acid  (cytosol)
   Genes: WP_000799956.1 or A317_RS07490

Genes: WP_001300603.1, WP_000160872.1, A317_RS09400, WP_000648976.1, WP_001336489.1, A317_RS10295, WP_000136788.1, A317_RS04855, WP_000440781.1, A317_RS15895, WP_000724176.1, A317_RS04150, A317_RS04155, WP_000808378.1, A317_RS12515, A317_RS04140, A317_RS05930, WP_000091263.1, A317_RS00930, A317_RS00355, WP_000048190.1, A317_RS00360, A317_RS10530, WP_071528521.1, WP_071594496.1, WP_071524900.1, WP_071600962.1, WP_071592389.1, A317_RS08545, WP_071524622.1, WP_000645420.1, WP_001474418.1, A317_RS00250, A317_RS00340, A317_RS21865, WP_001619487.1, A317_RS11445, A317_RS18340, A317_RS00245, A317_RS00335, A317_RS10175, WP_001311268.1, A317_RS10180, WP_000144073.1, A317_RS10170, WP_001618991.1, A317_RS03630, WP_000799956.1, A317_RS07490, A317_RS16055, WP_001333621.1, WP_001149591.1, A317_RS08350, A317_RS10765, WP_000789986.1